AGORA 1.03 Vibrio parahaemolyticus RIMD 2210633, a genome-scale metabolic model of Vibrio parahaemolyticus RIMD 2210633: subsystems with one or two reactions

Aminobenzoate degradation
- 4-hydroxybenzoate + proton <=> carbon dioxide + Phenol in the cytosol. 4 hydroxybenzoate carboxy lyase phenol forming, encoded by g.421.peg.1623.
- 4-nitrophenyl phosphate(2-) + Water => proton + hydrogenphosphate + 4-Hydroxynitrobenzene, p-Nitrophenol in the cytosol. 4-Nitrophenyl phosphate phosphohydrolase, encoded by g.421.peg.3623 or g.421.peg.1275 or g.421.peg.2338 or g.421.peg.3191.

Phosphonate and phosphinate metabolism
- (2-Aminoethyl)phosphonate + pyruvate => L-alanine + Phosphonoacetaldehyde in the cytosol. 2 aminoethylphosphonate pyruvate transaminase, encoded by g.421.peg.2635.

Methane metabolism
- hydroxymethylglutathione + Nicotinamide adenine dinucleotide <=> S-formylglutathionate(1-) + proton + Nicotinamide adenine dinucleotide - reduced in the cytosol. formaldehyde dehydrogenase (EC 1.1.1, 1.1.1.284), encoded by g.421.peg.2304.
- S-(hydroxymethyl)glutathione(1-) + Nicotinamide adenine dinucleotide phosphate <=> S-formylglutathionate(1-) + proton + Nicotinamide adenine dinucleotide phosphate - reduced in the cytosol. S-(hydroxymethyl)glutathione:NADP+ oxidoreductase, encoded by g.421.peg.2304.

Nucleotide sugar metabolism
- dTTP + D-Glucose 1-phosphate + proton => dTDP-glucose(2-) + Diphosphate in the cytosol. Glucose-1-Phosphate Thymidylyltransferase (EC 2.7.7.24), encoded by g.421.peg.1557.
- dTDP-glucose(2-) => dTDP-4-dehydro-6-deoxy-alpha-D-glucose(2-) + Water in the cytosol. DTDPglucose 4, 6-Dehydratase (EC 4.2.1.46), encoded by g.421.peg.1427 or g.421.peg.48.

Ascorbate and aldarate metabolism
- D-Galactarate => 5-Dehydro-4-deoxy-D-glucarate + Water in the cytosol. galactarate dehydratase (EC 4.2.1.42), encoded by g.421.peg.48 or g.421.peg.1427.

tRNA Charging
- L-Glutamyl-tRNA(Glu) + proton + Nicotinamide adenine dinucleotide phosphate - reduced => L-Glutamate 1-semialdehyde + Nicotinamide adenine dinucleotide phosphate + tRNA (Glu) in the cytosol. glutamyl-tRNA reductase (EC 1.2.1.70), encoded by g.421.peg.4239.
- ATP + L-glutamate(1-) + tRNA (Glu) => AMP + L-Glutamyl-tRNA(Glu) + Diphosphate in the cytosol. Glutamyl-tRNA synthetase (EC 6.1.1, 6.1.1.17, 6.1.1.24), encoded by g.421.peg.4404.

Squalene and cholesterol synthesis
- 2 proton + Hydroxymethylglutaryl-CoA + 2 Nicotinamide adenine dinucleotide - reduced => Coenzyme A + (R)-mevalonate + 2 Nicotinamide adenine dinucleotide in the cytosol. Hydroxymethylglutaryl CoA reductase (ir), encoded by g.421.peg.3726.
- Isopentenyl diphosphate <=> Dimethylallyl diphosphate in the cytosol. Isopentenyl-Diphosphate D-Isomerase (EC 5.3.3.2), encoded by g.421.peg.3280 or g.421.peg.2717.

Biosynthesis of siderophore group nonribosomal peptides
- Water + Isochorismate => 2,3-Dihydro-2,3-dihydroxybenzoate + pyruvate in the cytosol. isochorismatase (EC 3.3.2.1), encoded by g.421.peg.396.

Aminophosphonate metabolism
- Water + Phosphonoacetaldehyde => acetaldehyde + hydrogenphosphate in the cytosol. phosphonoacetaldehyde hydrolase, encoded by g.421.peg.2212.

CoA catabolism
- Water + pantetheine => cysteaminium + (R)-Pantothenate in the cytosol. (R)-Pantetheine Amidohydrolase (EC 3.5.1.92), encoded by g.421.peg.980.
- N-[(R)-pantothenoyl]-L-cysteinate + ATP <=> N-((R)-4-Phosphopantothenoyl)-L-cysteine + ADP + proton in the cytosol. ATP:Pantothenate 4-Phosphotransferase (EC 2.7.1.33), encoded by g.421.peg.2983.

Others
- Nicotinamide adenine dinucleotide phosphate + Protein dithiol <=> proton + Nicotinamide adenine dinucleotide phosphate - reduced + Protein disulfide in the cytosol. NADPH protein-disulfide oxidoreductase, encoded by g.421.peg.1653.
- Water + Peptide-L-methionine + Oxidized thioredoxin <=> Peptide-L-methionine (R)-S-oxide + Reduced thioredoxin in the cytosol. Peptide-methionine thioredoxin-disulfide S-oxidoreductase, encoded by g.421.peg.1468 or g.421.peg.2318.

Vitamin A metabolism
- Nicotinamide adenine dinucleotide + All-trans-Retinol <=> proton + Nicotinamide adenine dinucleotide - reduced + All-trans-Retinal in the cytosol. Retinol Dehydrogenase (All-Trans) (EC 1.1.1.1, 1.1.1.105), encoded by g.421.peg.2310 or g.421.peg.1524 or g.421.peg.434.

Lipoate metabolism
- ATP + Lipoate <=> lipoyl-AMP(1-) + Diphosphate in the cytosol. RE1944 (EC 2.7.7.63, 6.3.1.20), encoded by g.421.peg.2279 or g.421.peg.1094.

Carbon fixation in photosynthetic organisms
- Water + Sedoheptulose 1,7-bisphosphate => hydrogenphosphate + Sedoheptulose 7-phosphate in the cytosol. Sedoheptulose 1,7-bisphosphate 1-phosphohydrolase, encoded by g.421.peg.36.

Selenoamino acid metabolism
- Water + Se-Adenosylselenohomocysteine => Adenosine + Selenohomocysteine in the cytosol. Se-Adenosylselenohomocysteine Hydrolase (EC 3.3.1.1), encoded by g.421.peg.396.

Bile acid synthesis
- Nicotinamide adenine dinucleotide + 5beta-cholestane-3alpha,7alpha,26-triol <=> proton + Nicotinamide adenine dinucleotide - reduced + 3alpha,7alpha-dihydroxy-5beta-cholestan-26-al in the cytosol. Alcohol Dehydrogenase Bile Acid Biosynthesis, encoded by g.421.peg.1524 or g.421.peg.434 or g.421.peg.2310.